One subsystem of filtered-Reactions.tbl (DriesClose/Validation-PaRMMoSaHN), a genome-scale metabolic model of an organism or community that the file does not name: 9 reactions and 4 genes.

- D-glucose-6-phosphate <-> D-fructose-6-phosphate in the cytosol. D-glucose-6-phosphate aldose-ketose-isomerase (EC 5.3.1.9), encoded by EABAIN_11900.
- beta-D-Glucose 6-phosphate <-> D-fructose-6-phosphate in the cytosol. beta-D-Glucose 6-phosphate ketol-isomerase (EC 5.3.1.9), encoded by EABAIN_11900.
- ATP + Glucose-1-phosphate <-> PPi + ADPglucose in the cytosol. ATP:alpha-D-glucose-1-phosphate adenylyltransferase (EC 2.7.7.27), encoded by EABAIN_03825.
- ADPglucose + glycogen(n-1) -> ADP + Glycogen in the cytosol. glycogen synthase (ADPGlc) (EC 2.4.1.21), encoded by EABAIN_03835.
- Amylose <-> Glycogen in the cytosol. 1,4-alpha-glucan branching enzyme (EC 2.4.1.18), encoded by EABAIN_00615.
- D-glucose-6-phosphate <-> beta-D-Glucose 6-phosphate in the cytosol. alpha-D-Glucose 6-phosphate ketol-isomerase (EC 5.3.1.9), encoded by EABAIN_11900.
- branching glycogen -> Glycogen in the cytosol. 1,4-alpha-glucan branching enzyme (glycogen -> bglycogen) (EC 2.4.1.18), encoded by EABAIN_00615.
- 6-O-phosphonato-alpha-D-glucopyranose <-> 6-O-phosphonato-beta-D-fructofuranose in the cytosol. alpha-D-Glucose 6-phosphate ketol-isomerase (EC 5.3.1.9), encoded by EABAIN_11900.
- H2O + 4 ATP + 4 Glucose-1-phosphate -> 4 PPi + 4 ADP + glycogen(n-1) in the cytosol. rxn90051_c0 (EC 2.4.1.21), encoded by EABAIN_03835.

Subsystem: starch biosynthesis